One subsystem of AGORA2 Helicobacter pylori HP260BFii, a genome-scale metabolic model of Helicobacter pylori HP260BFii, version 2.01: 3 reactions and 7 genes.
Reactions are grouped by the subsystem they have in other AGORA2 strains.

- 2-Dehydro-3-deoxy-D-galactonate 6-phosphate <=> Glyceraldehyde 3-phosphate + Pyruvate in the cytoplasm. 2-dehydro-3-deoxy-6-phosphogalactonate aldolase (EC 4.1.2.21), encoded by WP_025450172.1 or WP_001954720.1 or HMPREF1451_RS0101675 or HMPREF1451_RS03305.
- D-Glucose 1-phosphate + proton + UTP <=> Diphosphate + UDPglucose in the cytoplasm. UTP-Glucose-1-Phosphate Uridylyltransferase (EC 2.7.7.9), encoded by WP_001954846.1 or HMPREF1451_RS04515.
- UDPglucose <=> UDP-D-galactose(2-) in the cytoplasm. UDPglucose 4-Epimerase (EC 5.1.3.2), encoded by HMPREF1451_RS04400.

Subsystem: Galactose metabolism